A KEGG organism pathway
Organism: Montipora capricornis (leaf plate montipora) (Eukaryotes > Animals > other Eumetazoa > Cnidarians)
Projected from a reference pathway through KEGG orthologs, so not all of it need apply to this organism.
Only part of this genome's gene assignments is listed here. (part 1 of 9)

## Reaction sequence 1
1) Acetyl-[acyl-carrier protein] + Malonyl-[acyl-carrier protein] <=> Acetoacetyl-[acp]. Acetyl-[acyl-carrier protein] + Malonyl-[acyl-carrier protein] <=> Acetoacetyl-[acp] + CO2 + Acyl-carrier protein (R04355, EC 2.3.1.179, 2.3.1.85). Catalysed by fatty acid synthase, animal type: 138014432; 3-oxoacyl-[acyl-carrier-protein] synthase II: 138044681.
2) Acetoacetyl-[acp] <=> (3R)-3-Hydroxybutanoyl-[acyl-carrier protein]. (3R)-3-Hydroxybutanoyl-[acyl-carrier protein] + NADP+ <=> Acetoacetyl-[acp] + NADPH + H+ (R04533, EC 2.3.1.85, 1.1.1.-). Catalysed by fatty acid synthase, animal type: 138014432; carbonyl reductase 4 / 3-oxoacyl-[acyl-carrier protein] reductase beta subunit: 138045799.
3) (3R)-3-Hydroxybutanoyl-[acyl-carrier protein] <=> But-2-enoyl-[acyl-carrier protein]. (3R)-3-Hydroxybutanoyl-[acyl-carrier protein] <=> But-2-enoyl-[acyl-carrier protein] + H2O (R04428, EC 2.3.1.85, 4.2.1.-). Catalysed by fatty acid synthase, animal type: 138014432; 3-hydroxyacyl-thioester dehydratase, animal type: 138026579.
4) But-2-enoyl-[acyl-carrier protein] <=> Butyryl-[acp]. Butyryl-[acp] + NADP+ <=> But-2-enoyl-[acyl-carrier protein] + NADPH + H+ (R04430, EC 2.3.1.85, 1.3.1.-). Catalysed by fatty acid synthase, animal type: 138014432; mitochondrial enoyl-[acyl-carrier protein] reductase / trans-2-enoyl-CoA reductase: 138045683.
5) Butyryl-[acp] + Malonyl-[acyl-carrier protein] <=> 3-Oxohexanoyl-[acp]. Butyryl-[acp] + Malonyl-[acyl-carrier protein] <=> 3-Oxohexanoyl-[acp] + CO2 + Acyl-carrier protein (R04952, EC 2.3.1.179, 2.3.1.85). Catalysed by fatty acid synthase, animal type: 138014432; 3-oxoacyl-[acyl-carrier-protein] synthase II: 138044681.
6) 3-Oxohexanoyl-[acp] <=> (3R)-3-Hydroxyhexanoyl-[acyl-carrier protein]. (3R)-3-Hydroxyhexanoyl-[acyl-carrier protein] + NADP+ <=> 3-Oxohexanoyl-[acp] + NADPH + H+ (R04953, EC 2.3.1.85, 1.1.1.-). Catalysed by fatty acid synthase, animal type: 138014432; carbonyl reductase 4 / 3-oxoacyl-[acyl-carrier protein] reductase beta subunit: 138045799.
7) (3R)-3-Hydroxyhexanoyl-[acyl-carrier protein] <=> trans-Hex-2-enoyl-[acp]. (3R)-3-Hydroxyhexanoyl-[acyl-carrier protein] <=> trans-Hex-2-enoyl-[acp] + H2O (R04954, EC 2.3.1.85, 4.2.1.-). Catalysed by fatty acid synthase, animal type: 138014432; 3-hydroxyacyl-thioester dehydratase, animal type: 138026579.
8) trans-Hex-2-enoyl-[acp] <=> Hexanoyl-[acp]. Hexanoyl-[acp] + NADP+ <=> trans-Hex-2-enoyl-[acp] + NADPH + H+ (R04956, EC 2.3.1.85, 1.3.1.-). Catalysed by fatty acid synthase, animal type: 138014432; mitochondrial enoyl-[acyl-carrier protein] reductase / trans-2-enoyl-CoA reductase: 138045683.
9) Hexanoyl-[acp] + Malonyl-[acyl-carrier protein] <=> 3-Oxooctanoyl-[acp]. Hexanoyl-[acp] + Malonyl-[acyl-carrier protein] <=> 3-Oxooctanoyl-[acp] + CO2 + Acyl-carrier protein (R04957, EC 2.3.1.179, 2.3.1.85). Catalysed by fatty acid synthase, animal type: 138014432; 3-oxoacyl-[acyl-carrier-protein] synthase II: 138044681.
10) 3-Oxooctanoyl-[acp] <=> (3R)-3-Hydroxyoctanoyl-[acyl-carrier protein]. (3R)-3-Hydroxyoctanoyl-[acyl-carrier protein] + NADP+ <=> 3-Oxooctanoyl-[acp] + NADPH + H+ (R04536, EC 2.3.1.85, 1.1.1.-). Catalysed by fatty acid synthase, animal type: 138014432; carbonyl reductase 4 / 3-oxoacyl-[acyl-carrier protein] reductase beta subunit: 138045799.
11) (3R)-3-Hydroxyoctanoyl-[acyl-carrier protein] <=> trans-Oct-2-enoyl-[acp]. (3R)-3-Hydroxyoctanoyl-[acyl-carrier protein] <=> trans-Oct-2-enoyl-[acp] + H2O (R04537, EC 2.3.1.85, 4.2.1.-). Catalysed by fatty acid synthase, animal type: 138014432; 3-hydroxyacyl-thioester dehydratase, animal type: 138026579.
12) trans-Oct-2-enoyl-[acp] <=> Octanoyl-[acp]. Octanoyl-[acp] + NADP+ <=> trans-Oct-2-enoyl-[acp] + NADPH + H+ (R04959, EC 2.3.1.85, 1.3.1.-). Catalysed by fatty acid synthase, animal type: 138014432; mitochondrial enoyl-[acyl-carrier protein] reductase / trans-2-enoyl-CoA reductase: 138045683.
13) Octanoyl-[acp] + Malonyl-[acyl-carrier protein] <=> 3-Oxodecanoyl-[acp]. Octanoyl-[acp] + Malonyl-[acyl-carrier protein] <=> 3-Oxodecanoyl-[acp] + CO2 + Acyl-carrier protein (R04960, EC 2.3.1.179, 2.3.1.85). Catalysed by fatty acid synthase, animal type: 138014432; 3-oxoacyl-[acyl-carrier-protein] synthase II: 138044681.
14) 3-Oxodecanoyl-[acp] <=> (3R)-3-Hydroxydecanoyl-[acyl-carrier protein]. (3R)-3-Hydroxydecanoyl-[acyl-carrier protein] + NADP+ <=> 3-Oxodecanoyl-[acp] + NADPH (R04534, EC 2.3.1.85, 1.1.1.-). Catalysed by fatty acid synthase, animal type: 138014432; carbonyl reductase 4 / 3-oxoacyl-[acyl-carrier protein] reductase beta subunit: 138045799.
15) (3R)-3-Hydroxydecanoyl-[acyl-carrier protein] <=> trans-Dec-2-enoyl-[acp]. (3R)-3-Hydroxydecanoyl-[acyl-carrier protein] <=> trans-Dec-2-enoyl-[acp] + H2O (R04535, EC 2.3.1.85, 4.2.1.-). Catalysed by fatty acid synthase, animal type: 138014432; 3-hydroxyacyl-thioester dehydratase, animal type: 138026579.
16) trans-Dec-2-enoyl-[acp] <=> Decanoyl-[acp]. Decanoyl-[acp] + NADP+ <=> trans-Dec-2-enoyl-[acp] + NADPH + H+ (R04962, EC 2.3.1.85, 1.3.1.-). Catalysed by fatty acid synthase, animal type: 138014432; mitochondrial enoyl-[acyl-carrier protein] reductase / trans-2-enoyl-CoA reductase: 138045683.
17) Decanoyl-[acp] + Malonyl-[acyl-carrier protein] <=> 3-Oxododecanoyl-[acp]. Decanoyl-[acp] + Malonyl-[acyl-carrier protein] <=> 3-Oxododecanoyl-[acp] + CO2 + Acyl-carrier protein (R04963, EC 2.3.1.179, 2.3.1.85). Catalysed by fatty acid synthase, animal type: 138014432; 3-oxoacyl-[acyl-carrier-protein] synthase II: 138044681.
18) 3-Oxododecanoyl-[acp] <=> (3R)-3-Hydroxydodecanoyl-[acyl-carrier protein]. (3R)-3-Hydroxydodecanoyl-[acyl-carrier protein] + NADP+ <=> 3-Oxododecanoyl-[acp] + NADPH + H+ (R04964, EC 2.3.1.85, 1.1.1.-). Catalysed by fatty acid synthase, animal type: 138014432; carbonyl reductase 4 / 3-oxoacyl-[acyl-carrier protein] reductase beta subunit: 138045799.
19) (3R)-3-Hydroxydodecanoyl-[acyl-carrier protein] <=> trans-Dodec-2-enoyl-[acp]. (3R)-3-Hydroxydodecanoyl-[acyl-carrier protein] <=> trans-Dodec-2-enoyl-[acp] + H2O (R04965, EC 2.3.1.85, 4.2.1.-). Catalysed by fatty acid synthase, animal type: 138014432; 3-hydroxyacyl-thioester dehydratase, animal type: 138026579.
20) trans-Dodec-2-enoyl-[acp] <=> Dodecanoyl-[acyl-carrier protein]. Dodecanoyl-[acyl-carrier protein] + NADP+ <=> trans-Dodec-2-enoyl-[acp] + NADPH + H+ (R04725, EC 2.3.1.85, 1.3.1.-). Catalysed by fatty acid synthase, animal type: 138014432; mitochondrial enoyl-[acyl-carrier protein] reductase / trans-2-enoyl-CoA reductase: 138045683.
21) Dodecanoyl-[acyl-carrier protein] + Malonyl-[acyl-carrier protein] <=> 3-Oxotetradecanoyl-[acp]. Dodecanoyl-[acyl-carrier protein] + Malonyl-[acyl-carrier protein] <=> 3-Oxotetradecanoyl-[acp] + CO2 + Acyl-carrier protein (R04726, EC 2.3.1.179, 2.3.1.85). Catalysed by fatty acid synthase, animal type: 138014432; 3-oxoacyl-[acyl-carrier-protein] synthase II: 138044681.
22) 3-Oxotetradecanoyl-[acp] <=> (3R)-3-Hydroxytetradecanoyl-[acyl-carrier protein]. (3R)-3-Hydroxytetradecanoyl-[acyl-carrier protein] + NADP+ <=> 3-Oxotetradecanoyl-[acp] + NADPH + H+ (R04566, EC 2.3.1.85, 1.1.1.-). Catalysed by fatty acid synthase, animal type: 138014432; carbonyl reductase 4 / 3-oxoacyl-[acyl-carrier protein] reductase beta subunit: 138045799.
23) (3R)-3-Hydroxytetradecanoyl-[acyl-carrier protein] <=> trans-Tetradec-2-enoyl-[acp]. (3R)-3-Hydroxytetradecanoyl-[acyl-carrier protein] <=> trans-Tetradec-2-enoyl-[acp] + H2O (R04568, EC 2.3.1.85, 4.2.1.-). Catalysed by fatty acid synthase, animal type: 138014432; 3-hydroxyacyl-thioester dehydratase, animal type: 138026579.
24) trans-Tetradec-2-enoyl-[acp] <=> Tetradecanoyl-[acp]. Tetradecanoyl-[acp] + NADP+ <=> trans-Tetradec-2-enoyl-[acp] + NADPH + H+ (R04967, EC 2.3.1.85, 1.3.1.-). Catalysed by fatty acid synthase, animal type: 138014432; mitochondrial enoyl-[acyl-carrier protein] reductase / trans-2-enoyl-CoA reductase: 138045683.
25) Tetradecanoyl-[acp] + Malonyl-[acyl-carrier protein] <=> 3-Oxohexadecanoyl-[acp]. Tetradecanoyl-[acp] + Malonyl-[acyl-carrier protein] <=> 3-Oxohexadecanoyl-[acp] + CO2 + Acyl-carrier protein (R04968, EC 2.3.1.179, 2.3.1.85). Catalysed by fatty acid synthase, animal type: 138014432; 3-oxoacyl-[acyl-carrier-protein] synthase II: 138044681.
26) 3-Oxohexadecanoyl-[acp] <=> (3R)-3-Hydroxypalmitoyl-[acyl-carrier protein]. (3R)-3-Hydroxypalmitoyl-[acyl-carrier protein] + NADP+ <=> 3-Oxohexadecanoyl-[acp] + NADPH + H+ (R04543, EC 2.3.1.85, 1.1.1.-). Catalysed by fatty acid synthase, animal type: 138014432; carbonyl reductase 4 / 3-oxoacyl-[acyl-carrier protein] reductase beta subunit: 138045799.
27) (3R)-3-Hydroxypalmitoyl-[acyl-carrier protein] <=> trans-Hexadec-2-enoyl-[acp]. (3R)-3-Hydroxypalmitoyl-[acyl-carrier protein] <=> trans-Hexadec-2-enoyl-[acp] + H2O (R04544, EC 2.3.1.85, 4.2.1.-). Catalysed by fatty acid synthase, animal type: 138014432; 3-hydroxyacyl-thioester dehydratase, animal type: 138026579.
28) trans-Hexadec-2-enoyl-[acp] <=> Hexadecanoyl-[acp]. Hexadecanoyl-[acp] + NADP+ <=> trans-Hexadec-2-enoyl-[acp] + NADPH + H+ (R04970, EC 2.3.1.85, 1.3.1.-). Catalysed by fatty acid synthase, animal type: 138014432; mitochondrial enoyl-[acyl-carrier protein] reductase / trans-2-enoyl-CoA reductase: 138045683.

## Reaction sequence 2
1) Palmitoyl-CoA <=> trans-Hexadec-2-enoyl-CoA. Palmitoyl-CoA + FAD <=> trans-Hexadec-2-enoyl-CoA + FADH2 (R01279, EC 1.3.3.6, 1.3.8.7, 1.3.8.9). Catalysed by acyl-CoA oxidase: 138033772, 138039077, 138047066; acyl-CoA dehydrogenase: 138024584; very long chain acyl-CoA dehydrogenase: 138030057.
2) trans-Hexadec-2-enoyl-CoA <=> (S)-3-Hydroxyhexadecanoyl-CoA. (S)-3-Hydroxyhexadecanoyl-CoA <=> trans-Hexadec-2-enoyl-CoA + H2O (R04738, EC 4.2.1.17). Catalysed by enoyl-CoA hydratase: 138059307; enoyl-CoA hydratase / long-chain 3-hydroxyacyl-CoA dehydrogenase: 138045464.
3) (S)-3-Hydroxyhexadecanoyl-CoA <=> 3-Oxopalmitoyl-CoA. (S)-3-Hydroxyhexadecanoyl-CoA + NAD+ <=> 3-Oxopalmitoyl-CoA + NADH + H+ (R04737, EC 1.1.1.211, 1.1.1.35). Catalysed by 3-hydroxyacyl-CoA dehydrogenase: 138033783; enoyl-CoA hydratase / long-chain 3-hydroxyacyl-CoA dehydrogenase: 138045464.
4) 3-Oxopalmitoyl-CoA <=> Tetradecanoyl-CoA + Acetyl-CoA. Tetradecanoyl-CoA + Acetyl-CoA <=> CoA + 3-Oxopalmitoyl-CoA (R03991, EC 2.3.1.16). Catalysed by acetyl-CoA acyltransferase 2: 138022161; acetyl-CoA acyltransferase: 138045453.
5) Tetradecanoyl-CoA <=> trans-Tetradec-2-enoyl-CoA. Tetradecanoyl-CoA + FAD <=> trans-Tetradec-2-enoyl-CoA + FADH2 (R03990, EC 1.3.3.6, 1.3.8.7, 1.3.8.9). Catalysed by acyl-CoA oxidase: 138033772, 138039077, 138047066; acyl-CoA dehydrogenase: 138024584; very long chain acyl-CoA dehydrogenase: 138030057.
6) trans-Tetradec-2-enoyl-CoA <=> (S)-3-Hydroxytetradecanoyl-CoA. (S)-3-Hydroxytetradecanoyl-CoA <=> trans-Tetradec-2-enoyl-CoA + H2O (R04740, EC 4.2.1.17). Catalysed by enoyl-CoA hydratase: 138059307; enoyl-CoA hydratase / long-chain 3-hydroxyacyl-CoA dehydrogenase: 138045464.
7) (S)-3-Hydroxytetradecanoyl-CoA <=> 3-Oxotetradecanoyl-CoA. (S)-3-Hydroxytetradecanoyl-CoA + NAD+ <=> 3-Oxotetradecanoyl-CoA + NADH (R04739, EC 1.1.1.211, 1.1.1.35). Catalysed by 3-hydroxyacyl-CoA dehydrogenase: 138033783; enoyl-CoA hydratase / long-chain 3-hydroxyacyl-CoA dehydrogenase: 138045464.
8) 3-Oxotetradecanoyl-CoA <=> Lauroyl-CoA + Acetyl-CoA. Lauroyl-CoA + Acetyl-CoA <=> CoA + 3-Oxotetradecanoyl-CoA (R03858, EC 2.3.1.16). Catalysed by acetyl-CoA acyltransferase 2: 138022161; acetyl-CoA acyltransferase: 138045453.
9) Lauroyl-CoA <=> 2-trans-Dodecenoyl-CoA. Lauroyl-CoA + FAD <=> 2-trans-Dodecenoyl-CoA + FADH2 (R03857, EC 1.3.3.6, 1.3.8.7). Catalysed by acyl-CoA oxidase: 138033772, 138039077, 138047066; acyl-CoA dehydrogenase: 138024584.
10) 2-trans-Dodecenoyl-CoA <=> (S)-3-Hydroxydodecanoyl-CoA. (S)-3-Hydroxydodecanoyl-CoA <=> 2-trans-Dodecenoyl-CoA + H2O (R04170, EC 4.2.1.17). Catalysed by enoyl-CoA hydratase: 138059307; enoyl-CoA hydratase / long-chain 3-hydroxyacyl-CoA dehydrogenase: 138045464.
11) (S)-3-Hydroxydodecanoyl-CoA <=> 3-Oxododecanoyl-CoA. (S)-3-Hydroxydodecanoyl-CoA + NAD+ <=> 3-Oxododecanoyl-CoA + NADH + H+ (R04741, EC 1.1.1.211, 1.1.1.35). Catalysed by 3-hydroxyacyl-CoA dehydrogenase: 138033783; enoyl-CoA hydratase / long-chain 3-hydroxyacyl-CoA dehydrogenase: 138045464.
12) 3-Oxododecanoyl-CoA <=> Decanoyl-CoA + Acetyl-CoA. Decanoyl-CoA + Acetyl-CoA <=> CoA + 3-Oxododecanoyl-CoA (R04742, EC 2.3.1.16). Catalysed by acetyl-CoA acyltransferase 2: 138022161; acetyl-CoA acyltransferase: 138045453.
13) Decanoyl-CoA <=> trans-Dec-2-enoyl-CoA. Decanoyl-CoA + FAD <=> trans-Dec-2-enoyl-CoA + FADH2 (R04754, EC 1.3.3.6, 1.3.8.7). Catalysed by acyl-CoA oxidase: 138033772, 138039077, 138047066; acyl-CoA dehydrogenase: 138024584.
14) trans-Dec-2-enoyl-CoA <=> (S)-Hydroxydecanoyl-CoA. (S)-Hydroxydecanoyl-CoA <=> trans-Dec-2-enoyl-CoA + H2O (R04744, EC 4.2.1.17). Catalysed by enoyl-CoA hydratase: 138059307; enoyl-CoA hydratase / long-chain 3-hydroxyacyl-CoA dehydrogenase: 138045464.
15) (S)-Hydroxydecanoyl-CoA <=> 3-Oxodecanoyl-CoA. (S)-Hydroxydecanoyl-CoA + NAD+ <=> 3-Oxodecanoyl-CoA + NADH + H+ (R04743, EC 1.1.1.211, 1.1.1.35). Catalysed by 3-hydroxyacyl-CoA dehydrogenase: 138033783; enoyl-CoA hydratase / long-chain 3-hydroxyacyl-CoA dehydrogenase: 138045464.
16) 3-Oxodecanoyl-CoA <=> Octanoyl-CoA + Acetyl-CoA. Octanoyl-CoA + Acetyl-CoA <=> CoA + 3-Oxodecanoyl-CoA (R03778, EC 2.3.1.16). Catalysed by acetyl-CoA acyltransferase 2: 138022161; acetyl-CoA acyltransferase: 138045453.
17) Octanoyl-CoA <=> trans-Oct-2-enoyl-CoA. Octanoyl-CoA + FAD <=> trans-Oct-2-enoyl-CoA + FADH2 (R03777, EC 1.3.3.6, 1.3.8.7). Catalysed by acyl-CoA oxidase: 138033772, 138039077, 138047066; acyl-CoA dehydrogenase: 138024584.
18) trans-Oct-2-enoyl-CoA <=> (S)-3-Hydroxyoctanoyl-CoA. (S)-3-Hydroxyoctanoyl-CoA <=> trans-Oct-2-enoyl-CoA + H2O (R04746, EC 4.2.1.17). Catalysed by enoyl-CoA hydratase: 138059307; enoyl-CoA hydratase / long-chain 3-hydroxyacyl-CoA dehydrogenase: 138045464.
19) (S)-3-Hydroxyoctanoyl-CoA <=> 3-Oxooctanoyl-CoA. (S)-3-Hydroxyoctanoyl-CoA + NAD+ <=> 3-Oxooctanoyl-CoA + NADH + H+ (R04745, EC 1.1.1.211, 1.1.1.35). Catalysed by 3-hydroxyacyl-CoA dehydrogenase: 138033783; enoyl-CoA hydratase / long-chain 3-hydroxyacyl-CoA dehydrogenase: 138045464.
20) 3-Oxooctanoyl-CoA <=> Hexanoyl-CoA + Acetyl-CoA. Hexanoyl-CoA + Acetyl-CoA <=> CoA + 3-Oxooctanoyl-CoA (R04747, EC 2.3.1.16). Catalysed by acetyl-CoA acyltransferase 2: 138022161; acetyl-CoA acyltransferase: 138045453.
21) Hexanoyl-CoA <=> trans-Hex-2-enoyl-CoA. Hexanoyl-CoA + FAD <=> trans-Hex-2-enoyl-CoA + FADH2 (R04751, EC 1.3.3.6, 1.3.8.1, 1.3.8.5, 1.3.8.7). Catalysed by acyl-CoA oxidase: 138033772, 138039077, 138047066; butyryl-CoA dehydrogenase: 138047415; acyl-CoA dehydrogenase: 138024584; short-chain 2-methylacyl-CoA dehydrogenase: 138043724.
22) trans-Hex-2-enoyl-CoA <=> (S)-Hydroxyhexanoyl-CoA. (S)-Hydroxyhexanoyl-CoA <=> trans-Hex-2-enoyl-CoA + H2O (R04749, EC 4.2.1.17). Catalysed by enoyl-CoA hydratase: 138059307; enoyl-CoA hydratase / long-chain 3-hydroxyacyl-CoA dehydrogenase: 138045464.
23) (S)-Hydroxyhexanoyl-CoA <=> 3-Oxohexanoyl-CoA. (S)-Hydroxyhexanoyl-CoA + NAD+ <=> 3-Oxohexanoyl-CoA + NADH + H+ (R04748, EC 1.1.1.211, 1.1.1.35). Catalysed by 3-hydroxyacyl-CoA dehydrogenase: 138033783; enoyl-CoA hydratase / long-chain 3-hydroxyacyl-CoA dehydrogenase: 138045464.
24) 3-Oxohexanoyl-CoA <=> Butanoyl-CoA + Acetyl-CoA. Acetyl-CoA + Butanoyl-CoA <=> CoA + 3-Oxohexanoyl-CoA (R01177, EC 2.3.1.16, 2.3.1.9). Catalysed by acetyl-CoA C-acetyltransferase: 138052542, 138052652; acetyl-CoA acyltransferase 2: 138022161; acetyl-CoA acyltransferase: 138045453.
25) Butanoyl-CoA <=> Crotonoyl-CoA. Butanoyl-CoA + FAD <=> FADH2 + Crotonoyl-CoA (R01175, EC 1.3.3.6, 1.3.8.1, 1.3.8.7). Catalysed by acyl-CoA oxidase: 138033772, 138039077, 138047066; butyryl-CoA dehydrogenase: 138047415; acyl-CoA dehydrogenase: 138024584; short-chain 2-methylacyl-CoA dehydrogenase: 138043724.
26) Crotonoyl-CoA <=> (S)-3-Hydroxybutanoyl-CoA. (S)-3-Hydroxybutanoyl-CoA <=> Crotonoyl-CoA + H2O (R03026, EC 4.2.1.17). Catalysed by enoyl-CoA hydratase: 138059307; enoyl-CoA hydratase / long-chain 3-hydroxyacyl-CoA dehydrogenase: 138045464.
27) (S)-3-Hydroxybutanoyl-CoA <=> Acetoacetyl-CoA. (S)-3-Hydroxybutanoyl-CoA + NAD+ <=> Acetoacetyl-CoA + NADH + H+ (R01975, EC 1.1.1.35). Catalysed by 3-hydroxyacyl-CoA dehydrogenase: 138033783.
28) Acetoacetyl-CoA <=> Acetyl-CoA. 2 Acetyl-CoA <=> CoA + Acetoacetyl-CoA (R00238, EC 2.3.1.16, 2.3.1.9). Catalysed by acetyl-CoA C-acetyltransferase: 138052542, 138052652; acetyl-CoA acyltransferase 2: 138022161; acetyl-CoA acyltransferase: 138045453.

## Reaction sequence 3
1) Acyl-CoA + Acetyl-CoA => 3-Oxoacyl-CoA. Acyl-CoA + Acetyl-CoA <=> CoA + 3-Oxoacyl-CoA (R00391, EC 2.3.1.16). Catalysed by acetyl-CoA acyltransferase 2: 138022161; acetyl-CoA acyltransferase: 138045453.
2) 3-Oxoacyl-CoA => (3S)-3-Hydroxyacyl-CoA. (3S)-3-Hydroxyacyl-CoA + NAD+ <=> 3-Oxoacyl-CoA + NADH + H+ (R01778, EC 1.1.1.211, 1.1.1.35). Catalysed by 3-hydroxyacyl-CoA dehydrogenase: 138033783; enoyl-CoA hydratase / long-chain 3-hydroxyacyl-CoA dehydrogenase: 138045464.
3) (3S)-3-Hydroxyacyl-CoA => trans-2,3-Dehydroacyl-CoA. (3S)-3-Hydroxyacyl-CoA <=> trans-2,3-Dehydroacyl-CoA + H2O (R02685, EC 4.2.1.17). Catalysed by enoyl-CoA hydratase: 138059307; enoyl-CoA hydratase / long-chain 3-hydroxyacyl-CoA dehydrogenase: 138045464.
4) trans-2,3-Dehydroacyl-CoA => Acyl-CoA. Acyl-CoA + NADP+ <=> trans-2,3-Dehydroacyl-CoA + NADPH + H+ (R07162, EC 1.3.1.38). Catalysed by mitochondrial enoyl-[acyl-carrier protein] reductase / trans-2-enoyl-CoA reductase: 138045683.
5) From the substrate of step 1: Butanoyl-CoA + Acetyl-CoA <=> 3-Oxohexanoyl-CoA. Reaction R01177 (138052542, 138052652, 138022161, 138045453), as in step 24 of reaction sequence 2.
6) 3-Oxohexanoyl-CoA <=> (S)-Hydroxyhexanoyl-CoA. Reaction R04748 (138033783, 138045464), as in step 23 of reaction sequence 2.
7) (S)-Hydroxyhexanoyl-CoA <=> trans-Hex-2-enoyl-CoA. Reaction R04749 (138059307, 138045464), as in step 22 of reaction sequence 2.
8) trans-Hex-2-enoyl-CoA <=> Hexanoyl-CoA. trans-Hex-2-enoyl-CoA + NADPH + H+ <=> Hexanoyl-CoA + NADP+ (R06985, EC 1.3.1.38). Catalysed by mitochondrial enoyl-[acyl-carrier protein] reductase / trans-2-enoyl-CoA reductase: 138045683.
9) Hexanoyl-CoA + Acetyl-CoA <=> 3-Oxooctanoyl-CoA. Reaction R04747 (138022161, 138045453), as in step 20 of reaction sequence 2.
10) 3-Oxooctanoyl-CoA <=> (S)-3-Hydroxyoctanoyl-CoA. Reaction R04745 (138033783, 138045464), as in step 19 of reaction sequence 2.
11) (S)-3-Hydroxyoctanoyl-CoA <=> trans-Oct-2-enoyl-CoA. Reaction R04746 (138059307, 138045464), as in step 18 of reaction sequence 2.
12) trans-Oct-2-enoyl-CoA <=> Octanoyl-CoA. Octanoyl-CoA + NADP+ <=> trans-Oct-2-enoyl-CoA + NADPH + H+ (R03776, EC 1.3.1.38). Catalysed by mitochondrial enoyl-[acyl-carrier protein] reductase / trans-2-enoyl-CoA reductase: 138045683.
13) Octanoyl-CoA + Acetyl-CoA <=> 3-Oxodecanoyl-CoA. Reaction R03778 (138022161, 138045453), as in step 16 of reaction sequence 2.
14) 3-Oxodecanoyl-CoA <=> (S)-Hydroxydecanoyl-CoA. Reaction R04743 (138033783, 138045464), as in step 15 of reaction sequence 2.
15) (S)-Hydroxydecanoyl-CoA <=> trans-Dec-2-enoyl-CoA. Reaction R04744 (138059307, 138045464), as in step 14 of reaction sequence 2.
16) trans-Dec-2-enoyl-CoA <=> Decanoyl-CoA. Decanoyl-CoA + NADP+ <=> trans-Dec-2-enoyl-CoA + NADPH + H+ (R04753, EC 1.3.1.38). Catalysed by mitochondrial enoyl-[acyl-carrier protein] reductase / trans-2-enoyl-CoA reductase: 138045683.
17) Decanoyl-CoA + Acetyl-CoA <=> 3-Oxododecanoyl-CoA. Reaction R04742 (138022161, 138045453), as in step 12 of reaction sequence 2.
18) 3-Oxododecanoyl-CoA <=> (S)-3-Hydroxydodecanoyl-CoA. Reaction R04741 (138033783, 138045464), as in step 11 of reaction sequence 2.
19) (S)-3-Hydroxydodecanoyl-CoA <=> 2-trans-Dodecenoyl-CoA. Reaction R04170 (138059307, 138045464), as in step 10 of reaction sequence 2.
20) 2-trans-Dodecenoyl-CoA <=> Lauroyl-CoA. Lauroyl-CoA + NADP+ <=> 2-trans-Dodecenoyl-CoA + NADPH + H+ (R03856, EC 1.3.1.38). Catalysed by mitochondrial enoyl-[acyl-carrier protein] reductase / trans-2-enoyl-CoA reductase: 138045683.
21) Lauroyl-CoA + Acetyl-CoA <=> 3-Oxotetradecanoyl-CoA. Reaction R03858 (138022161, 138045453), as in step 8 of reaction sequence 2.
22) 3-Oxotetradecanoyl-CoA <=> (S)-3-Hydroxytetradecanoyl-CoA. Reaction R04739 (138033783, 138045464), as in step 7 of reaction sequence 2.
23) (S)-3-Hydroxytetradecanoyl-CoA <=> trans-Tetradec-2-enoyl-CoA. Reaction R04740 (138059307, 138045464), as in step 6 of reaction sequence 2.
24) trans-Tetradec-2-enoyl-CoA <=> Tetradecanoyl-CoA. Tetradecanoyl-CoA + NADP+ <=> trans-Tetradec-2-enoyl-CoA + NADPH + H+ (R03989, EC 1.3.1.38). Catalysed by mitochondrial enoyl-[acyl-carrier protein] reductase / trans-2-enoyl-CoA reductase: 138045683.
25) Tetradecanoyl-CoA + Acetyl-CoA <=> 3-Oxopalmitoyl-CoA. Reaction R03991 (138022161, 138045453), as in step 4 of reaction sequence 2.
26) 3-Oxopalmitoyl-CoA <=> (S)-3-Hydroxyhexadecanoyl-CoA. Reaction R04737 (138033783, 138045464), as in step 3 of reaction sequence 2.
27) (S)-3-Hydroxyhexadecanoyl-CoA <=> trans-Hexadec-2-enoyl-CoA. Reaction R04738 (138059307, 138045464), as in step 2 of reaction sequence 2.
28) trans-Hexadec-2-enoyl-CoA <=> Palmitoyl-CoA. Palmitoyl-CoA + NADP+ <=> trans-Hexadec-2-enoyl-CoA + NADPH + H+ (R01278, EC 1.3.1.38). Catalysed by mitochondrial enoyl-[acyl-carrier protein] reductase / trans-2-enoyl-CoA reductase: 138045683.

## Reaction sequence 4
1) beta-D-Glucose 6-phosphate <=> D-Glucono-1,5-lactone 6-phosphate. beta-D-Glucose 6-phosphate + NADP+ <=> D-Glucono-1,5-lactone 6-phosphate + NADPH + H+ (R02736, EC 1.1.1.363, 1.1.1.49). Catalysed by glucose-6-phosphate 1-dehydrogenase: 138058020; hexose-6-phosphate dehydrogenase: 138018969. Alternatively: beta-D-Glucose 6-phosphate + NAD+ <=> D-Glucono-1,5-lactone 6-phosphate + NADH + H+ (R10907, EC 1.1.1.363). Catalysed by glucose-6-phosphate 1-dehydrogenase: 138058020.
2) D-Glucono-1,5-lactone 6-phosphate <=> 6-Phospho-D-gluconate. D-Glucono-1,5-lactone 6-phosphate + H2O <=> 6-Phospho-D-gluconate (R02035, EC 3.1.1.31). Catalysed by 6-phosphogluconolactonase: 138018823; hexose-6-phosphate dehydrogenase: 138018969.
3) 6-Phospho-D-gluconate <=> D-Ribulose 5-phosphate. 6-Phospho-D-gluconate + NADP+ <=> D-Ribulose 5-phosphate + CO2 + NADPH + H+ (R01528, EC 1.1.1.44). Catalysed by 6-phosphogluconate dehydrogenase: 138052159. Alternatively: 6-Phospho-D-gluconate + NAD+ <=> D-Ribulose 5-phosphate + CO2 + NADH + H+ (R10221, EC 1.1.1.343). Catalysed by 6-phosphogluconate dehydrogenase: 138052159.
4) D-Ribulose 5-phosphate <=> D-Xylulose 5-phosphate (R01529, EC 5.1.3.1). Catalysed by ribulose-phosphate 3-epimerase: 138038649.
5) From the product of step 3: D-Ribulose 5-phosphate <=> D-Ribose 5-phosphate. D-Ribose 5-phosphate <=> D-Ribulose 5-phosphate (R01056, EC 5.3.1.6). Catalysed by ribose 5-phosphate isomerase A: 138043449.
6) D-Ribose 5-phosphate + D-Xylulose 5-phosphate <=> Sedoheptulose 7-phosphate + D-Glyceraldehyde 3-phosphate. Sedoheptulose 7-phosphate + D-Glyceraldehyde 3-phosphate <=> D-Ribose 5-phosphate + D-Xylulose 5-phosphate (R01641, EC 2.2.1.1). Catalysed by transketolase: 138056804.
7) Sedoheptulose 7-phosphate + D-Glyceraldehyde 3-phosphate <=> D-Erythrose 4-phosphate + D-Fructose 6-phosphate (R08575, EC 2.2.1.2). Catalysed by transaldolase: 138042913.
8) D-Erythrose 4-phosphate + D-Xylulose 5-phosphate <=> D-Fructose 6-phosphate + D-Glyceraldehyde 3-phosphate. D-Fructose 6-phosphate + D-Glyceraldehyde 3-phosphate <=> D-Erythrose 4-phosphate + D-Xylulose 5-phosphate (R01067, EC 2.2.1.1). Catalysed by transketolase: 138056804.
9) D-Fructose 6-phosphate <=> alpha-D-Glucose 6-phosphate. alpha-D-Glucose 6-phosphate <=> D-Fructose 6-phosphate (R13199, EC 5.3.1.9). Catalysed by glucose-6-phosphate isomerase: 138018534.
10) alpha-D-Glucose 6-phosphate <=> beta-D-Glucose 6-phosphate (R02739, EC 5.1.3.15, 5.3.1.9). Catalysed by glucose-6-phosphate 1-epimerase: 138038316; glucose-6-phosphate isomerase: 138018534.

## Reaction sequence 5 (genes listed for only part of it)
1) Dolichyl phosphate <=> N-Acetyl-D-glucosaminyldiphosphodolichol. UDP-N-acetyl-alpha-D-glucosamine + Dolichyl phosphate <=> UMP + N-Acetyl-D-glucosaminyldiphosphodolichol (R05969, EC 2.7.8.15). Catalysed by UDP-N-acetylglucosamine--dolichyl-phosphate N-acetylglucosaminephosphotransferase: 138028686.
2) N-Acetyl-D-glucosaminyldiphosphodolichol <=> N,N'-Chitobiosyldiphosphodolichol. UDP-N-acetyl-D-glucosamine + N-Acetyl-D-glucosaminyldiphosphodolichol <=> UDP + N,N'-Chitobiosyldiphosphodolichol (R05970, EC 2.4.1.141). Catalysed by beta-1,4-N-acetylglucosaminyltransferase: 138041982; beta-1,4-N-acetylglucosaminyltransferase: 138022833.
3) N,N'-Chitobiosyldiphosphodolichol <=> (GlcNAc)2 (Man)1 (PP-Dol)1. GDP-D-mannose + N,N'-Chitobiosyldiphosphodolichol <=> GDP + G00003 (R05972, EC 2.4.1.142). Catalysed by beta-1,4-mannosyltransferase: 138014627.
4) (GlcNAc)2 (Man)1 (PP-Dol)1 <=> (GlcNAc)2 (Man)2 (PP-Dol)1. GDP-D-mannose + G00003 <=> GDP + G00004 (R05973, EC 2.4.1.132). Catalysed by alpha-1,3/alpha-1,6-mannosyltransferase: 138023701.
5) (GlcNAc)2 (Man)2 (PP-Dol)1 <=> (GlcNAc)2 (Man)3 (PP-Dol)1. GDP-D-mannose + G00004 <=> GDP + G00005 (R06238, EC 2.4.1.257). Catalysed by alpha-1,3/alpha-1,6-mannosyltransferase: 138023701.
6) (GlcNAc)2 (Man)3 (PP-Dol)1 <=> (GlcNAc)2 (Man)4 (PP-Dol)1. Reaction R06127.
7) (GlcNAc)2 (Man)4 (PP-Dol)1 <=> (GlcNAc)2 (Man)5 (PP-Dol)1. Reaction R06128.
8) (GlcNAc)2 (Man)5 (PP-Dol)1 <=> (GlcNAc)2 (Man)6 (PP-Dol)1. Reaction R06258.
9) (GlcNAc)2 (Man)6 (PP-Dol)1 <=> (GlcNAc)2 (Man)7 (PP-Dol)1. Dolichyl phosphate D-mannose + G10595 <=> Dolichyl phosphate + G10596 (R06259, EC 2.4.1.259). Catalysed by alpha-1,2-mannosyltransferase: 138029072.
10) (GlcNAc)2 (Man)7 (PP-Dol)1 <=> (GlcNAc)2 (Man)8 (PP-Dol)1. Reaction R06260.
11) (GlcNAc)2 (Man)8 (PP-Dol)1 <=> (GlcNAc)2 (Man)9 (PP-Dol)1. Dolichyl phosphate D-mannose + G10597 <=> Dolichyl phosphate + G00007 (R06261, EC 2.4.1.261). Catalysed by alpha-1,2-mannosyltransferase: 138029072.
12) From the substrate of step 1: Dolichyl phosphate <=> Dolichyl beta-D-glucosyl phosphate. UDP-glucose + Dolichyl phosphate <=> UDP + Dolichyl beta-D-glucosyl phosphate (R01005, EC 2.4.1.117). Catalysed by dolichyl-phosphate beta-glucosyltransferase: 138016443.
13) Dolichyl beta-D-glucosyl phosphate + (GlcNAc)2 (Man)9 (PP-Dol)1 <=> (Glc)1 (GlcNAc)2 (Man)9 (PP-Dol)1. Dolichyl D-glucosyl phosphate + G00007 <=> Dolichyl phosphate + G10598 (R06262, EC 2.4.1.267). Catalysed by alpha-1,3-glucosyltransferase: 138022846.
14) (Glc)1 (GlcNAc)2 (Man)9 (PP-Dol)1 <=> (Glc)2 (GlcNAc)2 (Man)9 (PP-Dol)1. Dolichyl D-glucosyl phosphate + G10598 <=> Dolichyl phosphate + G10599 (R06263, EC 2.4.1.265). Catalysed by alpha-1,3-glucosyltransferase: 138015202.
15) (Glc)2 (GlcNAc)2 (Man)9 (PP-Dol)1 <=> (Glc)3 (GlcNAc)2 (Man)9 (PP-Dol)1. Dolichyl D-glucosyl phosphate + G10599 <=> Dolichyl phosphate + G00008 (R06264, EC 2.4.1.256). Catalysed by alpha-1,2-glucosyltransferase: 138056703.

## Reaction sequence 6
1) alpha-D-Glucose <=> alpha-D-Glucose 6-phosphate. ATP + alpha-D-Glucose <=> ADP + alpha-D-Glucose 6-phosphate (R01786, EC 2.7.1.1). Catalysed by hexokinase: 138044115. Alternatively: alpha-D-Glucose + ADP <=> alpha-D-Glucose 6-phosphate + AMP (R09085, EC 2.7.1.147). Catalysed by ADP-dependent glucokinase: 138059209, 138060373.
2) alpha-D-Glucose 6-phosphate <=> D-Fructose 6-phosphate. Reaction R13199 (138018534), as in step 9 of reaction sequence 4.
3) D-Fructose 6-phosphate <=> D-Fructose 1,6-bisphosphate. ATP + D-Fructose 6-phosphate <=> ADP + D-Fructose 1,6-bisphosphate (R00756, EC 2.7.1.11). Catalysed by 6-phosphofructokinase 1: 138032544.
4) D-Fructose 1,6-bisphosphate <=> Glycerone phosphate + D-Glyceraldehyde 3-phosphate (R01068, EC 4.1.2.13). Catalysed by fructose-bisphosphate aldolase, class I: 138045941.
5) Glycerone phosphate <=> D-Glyceraldehyde 3-phosphate. D-Glyceraldehyde 3-phosphate <=> Glycerone phosphate (R01015, EC 5.3.1.1). Catalysed by triosephosphate isomerase (TIM): 138052061.
6) D-Glyceraldehyde 3-phosphate <=> 3-Phospho-D-glyceroyl phosphate. D-Glyceraldehyde 3-phosphate + Orthophosphate + NAD+ <=> 3-Phospho-D-glyceroyl phosphate + NADH + H+ (R01061, EC 1.2.1.12). Catalysed by glyceraldehyde 3-phosphate dehydrogenase (phosphorylating): 138051327.
7) 3-Phospho-D-glyceroyl phosphate <=> 3-Phospho-D-glycerate. ATP + 3-Phospho-D-glycerate <=> ADP + 3-Phospho-D-glyceroyl phosphate (R01512, EC 2.7.2.3). Catalysed by phosphoglycerate kinase: 138024784.
8) 3-Phospho-D-glycerate <=> 2-Phospho-D-glycerate. 2-Phospho-D-glycerate <=> 3-Phospho-D-glycerate (R01518, EC 5.4.2.12). Catalysed by 2,3-bisphosphoglycerate-independent phosphoglycerate mutase: 138044035.
9) 2-Phospho-D-glycerate <=> Phosphoenolpyruvate. 2-Phospho-D-glycerate <=> Phosphoenolpyruvate + H2O (R00658, EC 4.2.1.11). Catalysed by enolase 1/2/3: 138051500; enolase 4: 138043649.
10) Phosphoenolpyruvate <=> Pyruvate. ATP + Pyruvate <=> ADP + Phosphoenolpyruvate (R00200, EC 2.7.1.40). Catalysed by pyruvate kinase: 138041936.

## Reaction sequence 7
1) 5-Phospho-alpha-D-ribose 1-diphosphate + L-Glutamine <=> 5-Phosphoribosylamine. 5-Phosphoribosylamine + Diphosphate + L-Glutamate <=> L-Glutamine + 5-Phospho-alpha-D-ribose 1-diphosphate + H2O (R01072, EC 2.4.2.14). Catalysed by amidophosphoribosyltransferase: 138016478.
2) 5-Phosphoribosylamine <=> 5'-Phosphoribosylglycinamide. ATP + 5-Phosphoribosylamine + Glycine <=> ADP + Orthophosphate + 5'-Phosphoribosylglycinamide (R04144, EC 6.3.4.13). Catalysed by phosphoribosylamine--glycine ligase / phosphoribosylglycinamide formyltransferase / phosphoribosylformylglycinamidine cyclo-ligase: 138052704.
3) 5'-Phosphoribosylglycinamide <=> 5'-Phosphoribosyl-N-formylglycinamide. 10-Formyltetrahydrofolate + 5'-Phosphoribosylglycinamide <=> Tetrahydrofolate + 5'-Phosphoribosyl-N-formylglycinamide (R04325, EC 2.1.2.2). Catalysed by phosphoribosylamine--glycine ligase / phosphoribosylglycinamide formyltransferase / phosphoribosylformylglycinamidine cyclo-ligase: 138052704.

This pathway is Metabolic pathways - Montipora capricornis (leaf plate montipora).
KEGG pathway mcaz01100
Class: Pathway map
